One subsystem of 1950585.0 (lanl/friendlyNets), a genome-scale metabolic model of Bacteroidales bacterium UBA4676: 5 reactions and 10 genes.
The model file names no subsystems; reactions are grouped by the subsystem or pathway that their identifiers have in BiGG, VMH, KEGG or MetaCyc, so a group may be only a fragment of its pathway.

1. myo-Inositol:NAD+ 2-oxidoreductase, EC 1.1.1.18
   L-Inositol + NAD ⇌ 2-Inosose + NADH + H+  (cytosol)
   Genes: MDA3822206.1 or MDA3822951.1 or MDA3823796.1 or MDA3824064.1 or MDA3822290.1 or MDA3823928.1

2. dTTP:alpha-D-glucose-1-phosphate thymidylyltransferase, EC 2.7.7.24
   Glucose-1-phosphate + TTP → PPi + dTDPglucose  (cytosol)
   Genes: MDA3821762.1

3. dTDPglucose 4,6-hydro-lyase, EC 4.2.1.46
   dTDPglucose → H2O + dTDP-4-oxo-6-deoxy-D-glucose  (cytosol)
   Genes: MDA3821669.1 or MDA3821082.1

4. dTDP-4-dehydro-6-deoxy-D-glucose 3,5-epimerase, EC 5.1.3.13
   dTDP-4-oxo-6-deoxy-D-glucose ⇌ dTDP-4-oxo-L-rhamnose  (cytosol)
   Genes: MDA3821761.1

5. dTDP-6-deoxy-L-mannose:NADP+ 4-oxidoreductase, EC 1.1.1.133
   NADPH + H+ + dTDP-4-oxo-L-rhamnose → NADP + dTDP-rhamnose  (cytosol)

Genes: MDA3821761.1, MDA3821669.1, MDA3821082.1, MDA3822206.1, MDA3822951.1, MDA3823796.1, MDA3824064.1, MDA3822290.1, MDA3823928.1, MDA3821762.1

Subsystem: Streptomycin biosynthesis